Taurine and hypotaurine metabolism in an organism or community that the file does not name
Subsystem of iVnat (biosustain/iVnat), a genome-scale metabolic model of an organism or community that the file does not name. It holds 6 reactions and 14 genes.
The model file names no subsystems; reactions are grouped by the subsystem or pathway that their identifiers have in BiGG, VMH, KEGG or MetaCyc, so a group may be only a fragment of its pathway.

- Acetate + ATP ⇌ Acetylphosphate + ADP in the cytosol_0. ATP:acetate phosphotransferase (EC 2.7.2.1, 2.7.2.15), encoded by PN96_RS21805 or PN96_RS21805_CDS_1 or PN96_RS03415 or PN96_RS03415_CDS_1.
- Acetyl_CoA + Phosphate ⇌ CoA + Acetylphosphate in the cytosol_0. acetyl CoA phosphate acetyltransferase (EC 2.3.1.8), encoded by PN96_RS03410_CDS_1 or PN96_RS22305 or PN96_RS22305_CDS_1 or PN96_RS03410.
- Sulfoacetaldehyde + Phosphate ⇌ Sulfite + Acetylphosphate in the cytosol_0. acetyl phosphate sulfite S acetyltransferase acyl phosphate hydrolysing 2 oxoethyl forming (EC 2.3.3.15), encoded by PN96_RS05430_CDS_1 or PN96_RS05430.
- H2O + Hypotaurine + NAD ⇌ NADH + H plus + Taurine in the cytosol_0. hypotaurine:NAD+ oxidoreductase (EC 1.8.1.3), encoded by PN96_RS13220_CDS_1.
- H plus + L_Cysteate ⇌ CO2 + Taurine in the cytosol_0. 3 Sulfo L alanine carboxy lyase taurine forming (EC 4.1.1.-, 4.1.1.15, 4.1.1.29), encoded by PN96_RS17085_CDS_1.
- Taurine + L_Arginine ⇌ Taurocyamine + Ornithine in the cytosol_0. L-arginine:taurine amidinotransferase (EC 2.1.4.1), encoded by PN96_RS18415 or PN96_RS18415_CDS_1.